One subsystem of Streptococcus salivarius JIM8777 (Bhagyasri20/ScRNA_seq), a genome-scale metabolic model of Streptococcus salivarius JIM8777: 6 reactions and 5 genes.
The model file names no subsystems; reactions are grouped by the subsystem or pathway that their identifiers have in BiGG, VMH, KEGG or MetaCyc, so a group may be only a fragment of its pathway.

1. 5, 6-Dihydrouracil:NAD+ Oxidoreductase
   5,6-dihydrouracil + NAD+ -> H+ + NADH + Uracil  (cytosol)
   Genes: g.26457.CDS.124

2. 5, 6-Dihydrothymine:NAD+ Oxidoreductase, EC 1.3.1.1
   H+ + NADH + Thymine -> 5,6-dihydrothymine + NAD+  (cytosol)
   Genes: g.26457.CDS.124

3. Pyrimidine nucleoside phosphorylase cytosine
   Cytosine + Alpha-D-ribose 1-phosphate <-> Cytidine + phosphate  (cytosol)
   Genes: g.26457.CDS.1049

4. DCTP aminohydrolase (dUMP-forming)
   DCTP + 2 H2O -> DUMP + Ammonium + Diphosphate  (cytosol)
   Genes: g.26457.CDS.1436

5. NAD dependent dihydoorotic acid dehydrogenase
   (S)-dihydroorotate + NAD+ -> H+ + NADH + Orotate  (cytosol)
   Genes: 347253.5.1019_10.peg

6. DCMP deaminase irreversible
   DCMP + H2O + H+ -> DUMP + Ammonium  (cytosol)
   Genes: g.26457.CDS.1719

Subsystem: Pyrimidine catabolism